AGORA2 Salmonella enterica subsp enterica serovar Senftenberg str SS209: Propanoate metabolism
Organism: Salmonella enterica subsp enterica serovar Senftenberg str SS209
16 reactions and 36 genes.

1. S Propane 1 2 diol dehydratase, EC 4.2.1.28
   (S)-propane-1,2-diol → H2O + Propanal  (cytosol)
   Genes: (WP_001256896.1 or SS209_RS15495) or (SS209_RS15485 or WP_001090597.1) or (SS209_RS15490 or WP_000405047.1)

2. 2-Hydroxybutyrate:NAD+ Oxidoreductase, EC 1.1.1.27
   2-Hydroxybutyrate + NAD+ ⇌ 2-Oxobutanoate + H+ + NADH  (cytosol)
   Genes: SS209_RS17570

3. 2-Oxobutanoate formate lyase, EC 2.3.1.54
   2-Oxobutanoate + CoA → Formate + Propanoyl-CoA  (cytosol)
   Genes: (SS209_RS22840 or SS209_RS08380 or SS209_RS27915) or SS209_RS22840

4. 2-Methylcitrate Synthase, EC 2.3.3.5
   H2O + Oxaloacetate + Propanoyl-CoA → 2-methylcitrate(3-) + CoA + H+  (cytosol)
   Genes: (WP_000132746.1 or SS209_RS14430) or SS209_RS23225

5. 2-methylcitrate dehydratase, EC 4.2.1.79
   2-methylcitrate(3-) → (Z)-but-2-ene-1,2,3-tricarboxylate + H2O  (cytosol)
   Genes: WP_000107077.1 or SS209_RS14425

6. 2-methylisocitrate dehydratase, EC 4.2.1.99
   (Z)-but-2-ene-1,2,3-tricarboxylate + H2O → (2S,3R)-3-hydroxybutane-1,2,3-tricarboxylate  (cytosol)

7. methylisocitrate lyase, EC 4.1.3.30
   (2S,3R)-3-hydroxybutane-1,2,3-tricarboxylate ⇌ Pyruvate + Succinate  (cytosol)

8. Malonyl CoA pyruvate carboxytransferase
   Malonyl-CoA + Pyruvate ⇌ Acetyl-CoA + Oxaloacetate  (cytosol)
   Genes: SS209_RS23815 or WP_000013034.1

9. S 2 Methyl 3 oxopropanoyl CoA pyruvate carboxyltransferase
   (S)-methylmalonyl-CoA(5-) + Pyruvate ⇌ Oxaloacetate + Propanoyl-CoA  (cytosol)
   Genes: SS209_RS23815 or WP_000013034.1

10. Phosphate acetyltransferase, EC 2.3.1.8
   phosphate + Propanoyl-CoA → CoA + Propanoyl phosphate  (cytosol)
   Genes: SS209_RS22540 or WP_000086692.1 or WP_000582928.1

11. Propionate kinase, EC 2.7.2.1
   ADP + Propanoyl phosphate ⇌ ATP + Propionate  (cytosol)
   Genes: (WP_000095692.1 or SS209_RS22535 or SS209_RS22835) or (WP_001001855.1 or WP_000120647.1 or SS209_RS22835) or SS209_RS15410 or (WP_001001855.1 or WP_000120647.1 or SS209_RS22835)

12. Acetate Coenzyme A Ligase (ADP-Forming), EC 6.2.1.13
   ATP + CoA + Propionate → ADP + phosphate + Propanoyl-CoA  (cytosol)
   Genes: (SS209_RS24660 or WP_000083877.1) and (WP_000010215.1 or SS209_RS14420)

13. Acetyl Coenzyme A Synthase (Propionate), EC 6.2.1.17
   ATP + CoA + Propionate → AMP + Propanoyl-CoA + Diphosphate  (cytosol)
   Genes: WP_000010215.1 or SS209_RS14420

14. 3-Hydroxypropionate Dehydrogenase, EC 1.1.1.59
   3-hydroxypropionate + NAD+ ⇌ H+ + 3-oxopropanoate + NADH  (cytosol)
   Genes: SS209_RS11105

15. 3-Oxopropanoate:NADP+ oxidoreductase (decarboxylating, CoA-acetylating)
   CoA + 3-oxopropanoate + NADP+ ⇌ H+ + Malonyl-CoA + NADPH  (cytosol)
   Genes: SS209_RS12350 or WP_000799936.1 or WP_001289141.1

16. Acetoacetyl Coenzyme A:Acetate Coa-Transferase, EC 6.2.1.16
   Acetoacetate + ATP + CoA → Acetoacetyl-CoA + AMP + Diphosphate  (cytosol)
   Genes: unknown gene and (SS209_RS17955 or WP_001532413.1)

Genes: WP_001256896.1, SS209_RS15495, SS209_RS15485, WP_001090597.1, SS209_RS15490, WP_000405047.1, SS209_RS17570, SS209_RS11105, SS209_RS17955, WP_001532413.1, SS209_RS24660, WP_000083877.1, WP_000010215.1, SS209_RS14420, SS209_RS23815, WP_000013034.1, WP_000107077.1, SS209_RS14425, WP_000132746.1, SS209_RS14430, SS209_RS23225, SS209_RS12350, WP_000799936.1, WP_001289141.1, SS209_RS22840, SS209_RS08380, SS209_RS27915, WP_000095692.1, SS209_RS22535, SS209_RS22835, WP_001001855.1, WP_000120647.1, SS209_RS15410, SS209_RS22540, WP_000086692.1, WP_000582928.1